Medicago_truncatula_SEED_model (dengxiao01/model_contorl): monolignol glucosides biosynthesis
Organism: Medicago truncatula
3 reactions.
The model file names no subsystems; reactions are grouped by the subsystem or pathway that their identifiers have in BiGG, VMH, KEGG or MetaCyc, so a group may be only a fragment of its pathway.

reaction | equation | compartment | EC | gene rule | PMID
rxn25371_c0: RXN-91 | UDP-glucose + Ferulaldehyde <=> UDP + 2-methoxy-4-[(1E)-3-oxoprop-1-en-1-yl]phenyl beta-D-glucopyranoside | cytosol_0 | 2.4.1.- | unknown gene | -
rxn25441_c0: RXN-92 | UDP-glucose + Sinapaldehyde <=> UDP + (E)-sinapaldehyde glucopyranoside | cytosol_0 | 2.4.1.- | unknown gene | -
rxn25630_c0: RXN-95 | UDP-glucose + Dihydroconiferyl alcohol <=> UDP + dihydroconiferyl alcohol glucoside | cytosol_0 | 2.4.1.- | unknown gene | -